Genome-scale model of Yarrowia lipolytica W29 (yhong075-sketch/iyali26_gem): genome-scale metabolic model of Yarrowia lipolytica
File model_lipid_unlump_strict_sn_candidate_bc2aac8f_r989_r1521_r39_coq_provisional.xml in the GitHub repository yhong075-sketch/iyali26_gem.

The model has 3413 reactions, 3006 metabolites and 1060 genes. Metabolites by compartment: cytoplasm 776, lipid particle 624, ER membrane 543, mitochondria 286, extracellular 191, mitochondrial membrane 135, peroxisome 128, endoplasmic reticulum 103, Golgi apparatus 64, endosome 49, nucleus 47, vacuole 27, vacuolar membrane 17, Golgi membrane 16.

Subsystems (reactions, genes):
- Reactions with no subsystem: 1245, 61
- Exchange: 180, 1
- Transport, extracellular: 160, 157
- Transport, mitochondrion: 115, 27
- Sphingolipid metabolism: 105, 16
- Fatty acid degradation: 95, 20
- Purine metabolism: 86, 58
- Inositol phosphate metabolism: 67, 32
- Pyrimidine metabolism: 64, 29
- Transport, ER membrane: 53, 0
- Transport, peroxisome: 49, 5
- Transport, ER: 48, 0
- Steroid biosynthesis: 41, 21
- Transport, ER to Golgi: 40, 0
- Terpenoid backbone biosynthesis: 34, 9
- Fatty acid elongation: 34, 6
- Glycerophospholipid metabolism: 33, 24
- Fatty acid metabolism: 32, 13
- Arginine and proline metabolism: 32, 36
- Glycine, serine and threonine metabolism: 32, 26
- Transport, nucleus: 32, 0
- Transport, vacuole: 29, 17
- Cysteine and methionine metabolism: 28, 29
- Glycolysis/Gluconeogenesis: 27, 37
- Transport, lipid particle: 27, 0
- Phenylalanine, tyrosine and tryptophan biosynthesis: 26, 19
- Aminoacyl-tRNA biosynthesis: 26, 27
- Valine, leucine and isoleucine biosynthesis: 24, 13
- Glycerolipid metabolism: 24, 35
- Transport, envelope: 24, 1
- Transport, ER membrane to lipid particle: 21, 0
- Nicotinate and nicotinamide metabolism: 19, 16
- Valine, leucine and isoleucine degradation: 19, 16
- Fatty acid biosynthesis: 18, 9
- Citrate cycle (TCA cycle): 17, 23
- Fatty Acid Biosynthesis: 16, 6
- Starch and sucrose metabolism: 15, 25
- Tryptophan metabolism: 15, 14
- Pyruvate metabolism: 14, 20
- Alanine, aspartate and glutamate metabolism: 14, 12
- One carbon pool by folate: 14, 10
- Pentose and glucuronate interconversions: 14, 16
- Glyoxylate and dicarboxylate metabolism: 14, 18
- Amino sugar and nucleotide sugar metabolism: 14, 20
- Folate biosynthesis: 13, 9
- Porphyrin and chlorophyll metabolism: 13, 14
- Pentose phosphate pathway: 13, 12
- Model specific: 13, 0
- Pantothenate and CoA biosynthesis: 12, 10
- Fructose and mannose metabolism: 12, 11
- Oxidative phosphorylation: 12, 73
- Alkane metabolism: 12, 17
- Riboflavin metabolism: 11, 15
- Propanoate metabolism: 11, 10
- N-Glycan biosynthesis: 11, 20
- Glutathione metabolism: 11, 11
- Transport, ER membrane to cell envelope: 11, 0
- Histidine metabolism: 10, 8
- Lysine biosynthesis: 9, 10
- Ubiquinone and other terpenoid-quinone biosynthesis: 9, 6
- Thiamine metabolism: 9, 10
- Transport, mitochondrial membrane: 9, 0
- Vitamin B6 metabolism: 8, 6
- Transport, Golgi membrane: 8, 1
- Sulfur metabolism: 7, 8
- Glycosylphosphatidylinositol (GPI)-anchor biosynthesis: 7, 9
- beta-Alanine metabolism: 7, 11
- Transport, vacuolar membrane: 7, 0
- Transport, ER membrane to vacuolar membrane: 7, 0
- Tyrosine metabolism: 7, 10
- Arachidonic acid metabolism: 6, 1
- Transport, mitochondrion to mitochondrial membrane: 6, 0
- Butanoate metabolism: 5, 3
- Galactose metabolism: 5, 4
- Synthesis and degradation of ketone bodies: 5, 3
- Phenylalanine metabolism: 5, 10
- Transport, Golgi: 5, 0
- Transport, ER membrane to Golgi membrane: 5, 0
- Amino acid metabolism: 5, 0
- Biotin metabolism: 4, 4
- Transport, golgi: 4, 3
- Nitrogen metabolism: 4, 1
- Transport, ER to ER membrane: 4, 0
- Methane metabolism: 3, 14
- Thioredoxin: 3, 5
- Exchange and demand reactions: 3, 0
- Lysine degradation: 3, 3
- Transport,: 3, 0
- Dicarboxylic acid biosynthesis (C10DCA): 3, 7
- Dicarboxylic acid biosynthesis (C12DCA): 3, 8
- Dicarboxylic acid biosynthesis (C16DCA): 3, 7
- ATPase: 2, 14
- Fatty acid desaturation: 2, 1
- Transport, ER membrane to mitochondrial membrane: 2, 0
- Transport, vacuolar: 2, 3
- Transport, Extracellular: 2, 1
- Other Amino Acid Metabolism: 2, 2
- Tyrosine Tryptophan and Phenylalanine Metabolism: 2, 1
- Transport, Peroxisomal: 2, 0
- Transport: 2, 0
- Maintenance: 1, 1
- Diphtamide biosynthesis: 1, 1
- C5-branched dibasic acid metabolism: 1, 2
- Cysteine and methionine metabolism, one carbon pool by folate: 1, 1
- Carbon metabolism: 1, 1
- Taurine and hypotaurine metabolism: 1, 1
- Polyprenyl biosynthesis: 1, 1
- Transport, ER membrane to nucleus: 1, 0
- Carbohydrate metabolism: 1, 0
- Transport, Endoplasmic reticulum: 1, 0
- Nitrogen Metabolism: 1, 2
- Pyruvate Metabolism: 1, 1
- D-Limonene synthase: 1, 0

Biomass reaction yeast 5 biomass pseudoreaction: 0.00180978 H2O + 8.1791e-06 L-glutamate + 1.52595e-06 L-methionine + 1.55647e-06 AMP + 1.09563e-07 dAMP + 1.55647e-06 GMP + 1.52595e-06 CMP + 1.08953e-05 L-alanine + 8.1791e-06 L-glutamine + 0.00180978 ATP + 2.04477e-06 UMP + 5.24927e-06 L-aspartate + 9.91868e-06 L-glycine + 7.14145e-07 trehalose + 4.15059e-06 L-arginine + 5.24927e-06 L-asparagine + 7.75183e-06 L-serine + 1.30927e-06 L-cysteine + 7.41612e-08 dCMP + 7.41612e-08 dGMP + 1.09563e-07 dTMP + 1.58394e-05 glycogen + 2.28893e-06 L-histidine + 5.24927e-06 L-isoleucine + 3.93695e-06 L-proline + 6.01225e-06 L-threonine + 8.54533e-07 L-tryptophan + 7.62975e-06 L-leucine + 7.29405e-06 L-lysine + 3.47917e-06 L-phenylalanine + 2.74671e-08 riboflavin + 6.1038e-07 sulphate + 2.94509e-06 L-tyrosine + 7.84339e-06 L-valine + 3.47917e-05 (1-3)-beta-D-glucan + 2.50561e-05 mannan + 3.0519e-05 lipid => 0.00179147 H+_p+1 + 0.00180978 phosphate + 0.00180978 ADP + 3.0519e-05 biomass

Biomass reaction yeast 6 biomass pseudoreaction: 1.1348 (1-6)-beta-D-glucan [endosome] + 59.276 H2O [cytoplasm] + 0.046 AMP [cytoplasm] + 0.0036 dAMP [cytoplasm] + 0.046 GMP [cytoplasm] + 0.0447 CMP [cytoplasm] + 59.276 ATP [cytoplasm] + 0.0599 UMP [cytoplasm] + 0.4588 Ala-tRNA(Ala) [cytoplasm] + 0.0234 trehalose [cytoplasm] + 0.1607 Arg-tRNA(Arg) [cytoplasm] + 0.1017 Asn-tRNA(Asn) [cytoplasm] + 0.2975 Asp-tRNA(Asp) [cytoplasm] + 0.0066 Cys-tRNA(Cys) [cytoplasm] + 0.0024 dCMP [cytoplasm] + 0.0024 dGMP [cytoplasm] + 0.0036 dTMP [cytoplasm] + 0.5185 glycogen [cytoplasm] + 0.1054 Gln-tRNA(Gln) [cytoplasm] + 0.3018 Glu-tRNA(Glu) [cytoplasm] + 0.2904 Gly-tRNA(Gly) [cytoplasm] + 0.0663 His-tRNA(His) [cytoplasm] + 0.1927 Ile-tRNA(Ile) [cytoplasm] + 0.2964 Leu-tRNA(Leu) [cytoplasm] + 0.2862 Lys-tRNA(Lys) [cytoplasm] + 0.0507 Met-tRNA(Met) [cytoplasm] + 0.1339 Phe-tRNA(Phe) [cytoplasm] + 0.1647 Pro-tRNA(Pro) [cytoplasm] + 0.00099 riboflavin [cytoplasm] + 0.1854 Ser-tRNA(Ser) [cytoplasm] + 0.02 sulphate [cytoplasm] + 0.1914 Thr-tRNA(Thr) [cytoplasm] + 0.0284 Trp-tRNA(Trp) [cytoplasm] + 0.102 Tyr-tRNA(Tyr) [cytoplasm] + 0.2646 Val-tRNA(Val) [cytoplasm] + 1.1348 (1-3)-beta-D-glucan [cytoplasm] + 0.8079 mannan [cytoplasm] + lipid [cytoplasm] => 59.305 H+_p+1 [cytoplasm] + 58.7 phosphate [cytoplasm] + 59.276 ADP [cytoplasm] + 0.4588 tRNA(Ala) [cytoplasm] + 0.1607 tRNA(Arg) [cytoplasm] + 0.1017 tRNA(Asn) [cytoplasm] + 0.2975 tRNA(Asp) [cytoplasm] + 0.0066 tRNA(Cys) [cytoplasm] + 0.1054 tRNA(Gln) [cytoplasm] + 0.3018 tRNA(Glu) [cytoplasm] + 0.2904 tRNA(Gly) [cytoplasm] + 0.0663 tRNA(His) [cytoplasm] + 0.1927 tRNA(Ile) [cytoplasm] + 0.2964 tRNA(Leu) [cytoplasm] + 0.2862 tRNA(Lys) [cytoplasm] + 0.0507 tRNA(Met) [cytoplasm] + 0.1339 tRNA(Phe) [cytoplasm] + 0.1647 tRNA(Pro) [cytoplasm] + 0.1854 tRNA(Ser) [cytoplasm] + 0.1914 tRNA(Thr) [cytoplasm] + 0.0284 tRNA(Trp) [cytoplasm] + 0.102 tRNA(Tyr) [cytoplasm] + 0.2646 tRNA(Val) [cytoplasm] + biomass [cytoplasm]